AGORA2 Escherichia coli TW11039: Fructose and mannose metabolism
Organism: Escherichia coli TW11039
19 reactions and 22 genes.

- D-Fructose 1-phosphate <-> Dihydroxyacetone phosphate + D-Glyceraldehyde in the cytosol. D-Fructose 1-Phosphate D-Glyceraldehyde-3-Phosphate-Lyase (EC 4.1.2.13), encoded by ECTW11039_RS07155. Rhea 30854; KEGG R02568; MetaNetX MNXR99460.
- L-Fuculose 1-phosphate <-> Dihydroxyacetone phosphate + (S)-lactaldehyde in the cytosol. L-fuculose 1-phosphate aldolase (EC 4.1.2.17), encoded by ECTW11039_RS07840. MetaNetX MNXR82812.
- L-Rhamnulose 1-phosphate <-> Dihydroxyacetone phosphate + (S)-lactaldehyde in the cytosol. Rhamnulose-1-phosphate aldolase (EC 4.1.2.19), encoded by ECTW11039_RS01950. MetaNetX MNXR84117.
- L-fucose <-> L-fuculose in the cytosol. L-fucose isomerase (EC 5.3.1.25), encoded by ECTW11039_RS07830. MetaNetX MNXR2192.
- ATP + L-fuculose -> ADP + L-Fuculose 1-phosphate + H+ in the cytosol. L-fuculokinase (EC 2.7.1.51), encoded by ECTW11039_RS07825. MetaNetX MNXR2193.
- ATP + D-Mannose -> ADP + H+ + D-Mannose 6-phosphate in the cytosol. Hexokinase (D-Mannose:ATP) (EC 2.7.1.1, 2.7.1.7), no gene assigned. Rhea 11031; KEGG R01326; MetaNetX MNXR95795.
- D-Mannose 6-phosphate <-> D-Fructose 6-phosphate in the cytosol. Mannose-6-Phosphate Isomerase (EC 5.3.1.8), encoded by ECTW11039_RS11750 or ECTW11039_RS14380 or ECTW11039_RS11840. KEGG R01819; MetaNetX MNXR101382.
- D-Mannitol 1-phosphate + NAD+ <-> D-Fructose 6-phosphate + H+ + NADH in the cytosol. mannitol-1-phosphate 5-dehydrogenase (EC 1.1.1.17), encoded by ECTW11039_RS03290. MetaNetX MNXR83262.
- NAD+ + D-Sorbitol 6-phosphate <-> D-Fructose 6-phosphate + H+ + NADH in the cytosol. sorbitol-6-phosphate dehydrogenase (EC 1.1.1.140), encoded by ECTW11039_RS08320 or ECTW11039_RS01470. MetaNetX MNXR84172.
- D-Mannose 1-phosphate <-> D-Mannose 6-phosphate in the cytosol. Phosphomannomutase (EC 5.4.2.8), encoded by ECTW11039_RS11845 or ECTW11039_RS11755. Rhea 11143; KEGG R01818; MetaNetX MNXR101729.
- GDP + H+ + D-Mannose 1-phosphate -> GDP-alpha-D-mannose(2-) + phosphate in the cytosol. Mannose-1-Phosphate Guanylyltransferase (GDP) (EC 2.7.7.22), encoded by ECTW11039_RS11750 or ECTW11039_RS11840. Rhea 12908; KEGG R00883; MetaNetX MNXR101376.
- GDP-alpha-D-mannose(2-) -> GDP-4-dehydro-6-deoxy-alpha-D-mannose(2-) + H2O in the cytosol. GDP-D-Mannose Dehydratase (EC 4.2.1.47), encoded by ECTW11039_RS11735 or ECTW11039_RS11825. Rhea 23823; KEGG R00888; MetaNetX MNXR100377.
- GDP-4-dehydro-6-deoxy-alpha-D-mannose(2-) + H+ + NADPH -> GDP-L-fucose(2-) + NADP+ in the cytosol. GDP-L-Fucose Synthase (EC 1.1.1.271), encoded by ECTW11039_RS11830 or ECTW11039_RS11740. Rhea 18888; KEGG R05692; MetaNetX MNXR100108.
- H2O + mannotriose (beta-1,4) <-> D-Galactose + Melibiose in the cytosol. Alpha-galactosidase (EC 3.2.1.22), encoded by ECTW11039_RS00885. MetaNetX MNXR79744.
- L-Rhamnose <-> L-Rhamnulose in the cytosol. L-rhamnose isomerase (EC 5.3.1.14), encoded by ECTW11039_RS01945. MetaNetX MNXR4630.
- ATP + L-Rhamnulose -> ADP + H+ + L-Rhamnulose 1-phosphate in the cytosol. rhamnulokinase (EC 2.7.1.5), encoded by ECTW11039_RS01940. MetaNetX MNXR4631.
- NADPH + L-Sorbose 1-phosphate <-> NADP+ + D-Sorbitol 6-phosphate in the cytosol. L-sorbose 1-phosphate reductase (EC 1.1.1.-), encoded by ECTW11039_RS01495. MetaNetX MNXR59462.
- D-glucose <-> D-Fructose in the cytosol. xylose isomerase (EC 5.3.1.5), encoded by ECTW11039_RS03415. MetaNetX MNXR93649.
- ATP + D-Fructose -> ADP + D-Fructose 6-phosphate + H+ in the cytosol. Hexokinase (D-Fructose:ATP) (EC 2.7.1.1, 2.7.1.4), no gene assigned. KEGG R00867; MetaNetX MNXR100614.